Organism: Homo sapiens
Category: Metabolic

## Description
A triglyceride (TG, triacylglycerol, TAG, or triacylglyceride) is an ester derived from glycerol and three fatty acids. Triglycerides are the main constituents of body fat in humans and other animals, as well as vegetable fat. They are also present in the blood to enable the bidirectional transference of adipose fat and blood glucose from the liver, and are a major component of human skin oils. (Wikipedia) De novo biosynthesis of triglycerides is also known as the phosphatidic acid pathway, and it is mainly associated with the liver and adipose tissue. All membrane-localized enzymes are coloured dark green in the image. First, dihydroxyacetone phosphate (or glycerone phosphate) from glycolysis is used by the cytosolic enzyme glycerol-3-phosphate dehydrogenase [NAD(+)] to synthesize sn-glycerol 3-phosphate. Second, the mitochondrial outer membrane enzyme glycerol-3-phosphate acyltransferase esterifies an acyl-group to the sn-1 position of sn-glycerol 3-phosphate to form 1-acyl-sn-glycerol 3-phosphate (lysophosphatidic acid or LPA). The next three steps are localized to the endoplasmic reticulum membrane. The enzyme 1-acyl-sn-glycerol-3-phosphate acyltransferase converts LPA into phosphatidic acid (1,2-diacyl-sn-glycerol 3-phosphate) by esterifying an acyl-group to the sn-2 position of the glycerol backbone. Next, magnesium-dependent phosphatidate phosphatase catalyzes the conversion of phosphatidic acid into diacylglycerol. Last, the enzyme diacylglycerol O-acyltransferase synthesizes triacylglycerol from diacylglycerol and a fatty acyl-CoA.

## Proteins
Glycerol-3-phosphate acyltransferase 1, mitochondrial (GPAM, Q9HCL2); Glycerol-3-phosphate dehydrogenase [NAD(+)], cytoplasmic (GPD1, P21695); 1-acyl-sn-glycerol-3-phosphate acyltransferase alpha (AGPAT1, Q99943); Diacylglycerol O-acyltransferase 1 (DGAT1, O75907); Phosphatidate phosphatase LPIN1 (LPIN1, Q14693)

## Metabolites
Anteisoheneicosanoyl-CoA; Coenzyme A; DG(i-22:0/i-19:0/0:0); Dihydroxyacetone phosphate; Glycerol 3-phosphate; Hydrogen Ion; Isodocosanoyl-CoA; Isononadecanoyl-CoA; LPA(i-22:0/0:0); NAD; NADH; PA(i-22:0/i-19:0); Phosphate; TG(i-22:0/i-19:0/a-21:0); Water

## Reactions
1. NADH + Dihydroxyacetone phosphate + Hydrogen Ion => NAD + Glycerol 3-phosphate; catalysed by Glycerol-3-phosphate dehydrogenase [NAD(+)], cytoplasmic (GPD1)
2. Isodocosanoyl-CoA + Glycerol 3-phosphate => Coenzyme A + LPA(i-22:0/0:0); catalysed by Glycerol-3-phosphate acyltransferase 1, mitochondrial (GPAM)
3. LPA(i-22:0/0:0) + Isononadecanoyl-CoA => Coenzyme A + PA(i-22:0/i-19:0); catalysed by 1-acyl-sn-glycerol-3-phosphate acyltransferase alpha (AGPAT1)
4. PA(i-22:0/i-19:0) + Water => DG(i-22:0/i-19:0/0:0) + Phosphate; catalysed by Phosphatidate phosphatase LPIN1 (LPIN1)
5. DG(i-22:0/i-19:0/0:0) + Anteisoheneicosanoyl-CoA => Coenzyme A + TG(i-22:0/i-19:0/a-21:0); catalysed by Diacylglycerol O-acyltransferase 1 (DGAT1)

## Linked pathways
Glycolysis via Dihydroxyacetone phosphate

## References
PMID 18238778, PMID 21873652, PMID 16214399, PMID 8944226, PMID 24549054, PMID 7772607, PMID 14702039, PMID 17974005

Pathway: De Novo Triacylglycerol Biosynthesis TG(i-22:0/i-19:0/a-21:0) (SMP0042320, PW043224)